# Cardiolipin Biosynthesis CL(14:1(9Z)/16:1(9Z)/18:1(11Z)/24:0) (PW011237)

Organism: Saccharomyces cerevisiae S288C
Source: YMDB

## Proteins
Probable 1-acyl-sn-glycerol-3-phosphate acyltransferase (SLC1, YDL052C, P33333); Glycerol-3-phosphate O-acyltransferase 1 (GPT1, YBL011W, P32784); Glycerol-3-phosphate O-acyltransferase 2 (GPT2, YKR067W, P36148); Lysophospholipid acyltransferase (ALE1, YOR175C, Q08548); CDP-diacylglycerol--glycerol-3-phosphate 3-phosphatidyltransferase (PGS1, YCL004W, P25578); Phosphatidate cytidylyltransferase (CDS1, YBR029C, P38221); Cardiolipin synthase (CRD1, YDL142C, Q07560); Lipase 5 (TGL5, YOR081C, Q12043); Lipase 4 (TGL4, YKR089C, P36165); Phosphatidylglycerophosphatase GEP4, mitochondrial (GEP4, YHR100C, P38812); Taz1p (N1NWI7); Cld1p (N1P9W4); Mitochondrial distribution and morphology protein 35 (MDM35, YKL053C-A, O60200); Mitochondrial distribution and morphology protein 10 (MDM10, YAL010C, P18409); Maintenance of mitochondrial morphology protein 1 (MMM1, YLL006W, P41800); Mitochondrial distribution and morphology protein 34 (MDM34, YGL219C, P53083); Phosphatidate cytidylyltransferase, mitochondrial (TAM41, YGR046W, P53230); Protein UPS1, mitochondrial (UPS1, YLR193C, Q05776); Lysophosphatidic acid:oleoyl-CoA acyltransferase 1 (LOA1, YPR139C, Q06508); Mitochondrial distribution and morphology protein 12 (MDM12, YOL009C, Q92328)

## Metabolites
Coenzyme A; Glycerol 3-phosphate; Pyrophosphate; LPA(16:0/0:0); Cytidine triphosphate; Palmityl-CoA; Dihydroxyacetone phosphate; Cytidine monophosphate; NADPH; NADP; hexadec-2-enoyl-CoA; palmitoyl-CoA; hydron; water; phosphate; PA(16:0/16:1(9Z)); CL(14:1(9Z)/16:1(9Z)/18:1(11Z)/24:0); 1-MLCL(0:0/16:0/16:0/16:0); 2-MLCL(16:0/16:0/16:0/0:0); CDP-DG(14:1(9Z)/16:1(9Z)); CDP-DG(18:1(11Z)/24:0); PA(14:1(9Z)/16:1(9Z)); PGP(14:1(9Z)/16:1(9Z)); PG(14:1(9Z)/16:1(9Z)); Glycerone phosphate

## Reactions of these enzymes among the pathway's metabolites
1. PA(14:1(9Z)/16:1(9Z)) + Hydrogen Ion + Cytidine triphosphate => Pyrophosphate + CDP-DG(14:1(9Z)/16:1(9Z)); enzyme: Phosphatidate cytidylyltransferase (CDS1), Phosphatidate cytidylyltransferase, mitochondrial (TAM41)
2. CDP-DG(14:1(9Z)/16:1(9Z)) + Glycerol 3-phosphate => PGP(14:1(9Z)/16:1(9Z)) + Hydrogen Ion + Cytidine monophosphate; enzyme: CDP-diacylglycerol--glycerol-3-phosphate 3-phosphatidyltransferase (PGS1)
3. PGP(14:1(9Z)/16:1(9Z)) + Water => Phosphate + PG(14:1(9Z)/16:1(9Z)); enzyme: Phosphatidylglycerophosphatase GEP4, mitochondrial (GEP4)
4. PG(14:1(9Z)/16:1(9Z)) + CDP-DG(18:1(11Z)/24:0) => Cytidine monophosphate + Hydrogen Ion + CL(14:1(9Z)/16:1(9Z)/18:1(11Z)/24:0); enzyme: Cardiolipin synthase (CRD1)
5. CL(14:1(9Z)/16:1(9Z)/18:1(11Z)/24:0) => 1-MLCL(0:0/16:0/16:0/16:0); enzyme: Cld1p (N1P9W4)
6. 2-MLCL(16:0/16:0/16:0/0:0) => CL(14:1(9Z)/16:1(9Z)/18:1(11Z)/24:0); enzyme: Taz1p (N1NWI7)